L-tyrosine biosynthesis I in an organism or community that the file does not name
Subsystem of output_orthofinder_from_ec042 (PaulineGHG/aucomana), a genome-scale metabolic model of an organism or community that the file does not name. It holds 3 reactions and 4 genes.

reaction | equation | compartment | EC | gene rule | PMID
P-protein [includes: chorismate mutase; prephenate dehydratase] | chorismate <=> prephenate | cytosol | - | (UTI89_C2932) or (UTI89_C2933) | -
T-protein [includes: chorismate mutase; prephenate dehydrogenase] | prephenate + NAD+ => 3-(4-hydroxyphenyl)pyruvate + CO2 + NADH | cytosol | - | UTI89_C2933 | -
aspartate aminotransferase | L-tyrosine + 2-oxoglutarate <=> 3-(4-hydroxyphenyl)pyruvate + L-glutamate | cytosol | - | (UTI89_C4629) or (UTI89_C1000) | -

Genes: UTI89_C2932, UTI89_C2933, UTI89_C4629, UTI89_C1000